Nucleotide metabolism - Klebsiella aerogenes EA1509E
KEGG pathway ear01232
Organism: Klebsiella aerogenes EA1509E (Prokaryotes > Bacteria > Enterobacteria > Klebsiella)
Derived from the reference map by orthology, which does not show that the pathway is active here.
Class: Pathway map

[Deoxyribonucleotide biosynthesis, ADP/GDP/CDP/UDP => dATP/dGTP/dCTP/dUTP (module M00053, complete in this genome)]
(1) ADP => dADP. dADP + Thioredoxin disulfide + H2O <=> Thioredoxin + ADP (R02017, EC 1.17.4.1). Catalysed by ribonucleoside-diphosphate reductase alpha chain: CCG28971, CCG33711; ribonucleoside-diphosphate reductase beta chain: CCG28970, CCG33710.
(2) dADP <=> dATP. ATP + dADP <=> ADP + dATP (R01137, EC 2.7.4.6). Catalysed by nucleoside-diphosphate kinase: CCG33976.
(3) New starting compound: GDP => dGDP. dGDP + Thioredoxin disulfide + H2O <=> GDP + Thioredoxin (R02019, EC 1.17.4.1). Catalysed by ribonucleoside-diphosphate reductase alpha chain: CCG28971, CCG33711; ribonucleoside-diphosphate reductase beta chain: CCG28970, CCG33710.
(4) dGDP <=> dGTP. ATP + dGDP <=> ADP + dGTP (R01857, EC 2.7.4.6). Catalysed by nucleoside-diphosphate kinase: CCG33976.
(5) New starting compound: CDP => dCDP. dCDP + Thioredoxin disulfide + H2O <=> Thioredoxin + CDP (R02024, EC 1.17.4.1). Catalysed by ribonucleoside-diphosphate reductase alpha chain: CCG28971, CCG33711; ribonucleoside-diphosphate reductase beta chain: CCG28970, CCG33710.
(6) dCDP <=> dCTP. ATP + dCDP <=> ADP + dCTP (R02326, EC 2.7.4.6). Catalysed by nucleoside-diphosphate kinase: CCG33976.
(7) New starting compound: UDP <=> dUDP. dUDP + Thioredoxin disulfide + H2O <=> Thioredoxin + UDP (R02018, EC 1.17.4.1). Catalysed by ribonucleoside-diphosphate reductase alpha chain: CCG28971, CCG33711; ribonucleoside-diphosphate reductase beta chain: CCG28970, CCG33710.
(8) dUDP <=> dUTP. ATP + dUDP <=> ADP + dUTP (R02331, EC 2.7.4.6). Catalysed by nucleoside-diphosphate kinase: CCG33976.

[Guanine ribonucleotide biosynthesis, IMP => GDP,GTP (module M00050, complete in this genome)]
(1) IMP => Xanthosine 5'-phosphate. IMP + NAD+ + H2O <=> Xanthosine 5'-phosphate + NADH + H+ (R01130, EC 1.1.1.205). Catalysed by IMP dehydrogenase: CCG33989.
(2) Xanthosine 5'-phosphate => GMP. ATP + Xanthosine 5'-phosphate + Ammonia <=> AMP + Diphosphate + GMP (R01230, EC 6.3.5.2). Catalysed by GMP synthase (glutamine-hydrolysing): CCG28835, CCG33990, CCG33991. Alternatively: ATP + Xanthosine 5'-phosphate + L-Glutamine + H2O <=> AMP + Diphosphate + GMP + L-Glutamate (R01231, EC 6.3.5.2). Catalysed by GMP synthase (glutamine-hydrolysing): CCG28835, CCG33990, CCG33991.
(3) GMP <=> GDP. ATP + GMP <=> ADP + GDP (R00332, EC 2.7.4.8). Catalysed by guanylate kinase: CCG32714.
(4) GDP <=> GTP. ATP + GDP <=> ADP + GTP (R00330, EC 2.7.4.6). Catalysed by nucleoside-diphosphate kinase: CCG33976.

[Pyrimidine ribonucleotide biosynthesis, UMP => UDP/UTP,CDP/CTP (module M00052, complete in this genome)]
(1) UMP <=> UDP. ATP + UMP <=> ADP + UDP (R00158, EC 2.7.4.22). Catalysed by uridylate kinase: CCG31651.
(2) UDP <=> UTP. ATP + UDP <=> ADP + UTP (R00156, EC 2.7.4.6). Catalysed by nucleoside-diphosphate kinase: CCG33976.
(3) UTP => CTP. ATP + UTP + Ammonia <=> ADP + Orthophosphate + CTP (R00571, EC 6.3.4.2). Catalysed by CTP synthase: CCG33601. Alternatively: ATP + UTP + L-Glutamine + H2O <=> ADP + Orthophosphate + CTP + L-Glutamate (R00573, EC 6.3.4.2). Catalysed by CTP synthase: CCG33601.
(4) CTP <=> CDP. ATP + CDP <=> ADP + CTP (R00570, EC 2.7.4.6). Catalysed by nucleoside-diphosphate kinase: CCG33976.

[Adenine ribonucleotide biosynthesis, IMP => ADP,ATP (module M00049, complete in this genome)]
(1) IMP => N6-(1,2-Dicarboxyethyl)-AMP. GTP + IMP + L-Aspartate <=> GDP + Orthophosphate + N6-(1,2-Dicarboxyethyl)-AMP (R01135, EC 6.3.4.4). Catalysed by adenylosuccinate synthase: CCG32171.
(2) N6-(1,2-Dicarboxyethyl)-AMP => AMP. N6-(1,2-Dicarboxyethyl)-AMP <=> Fumarate + AMP (R01083, EC 4.3.2.2). Catalysed by adenylosuccinate lyase: CCG30601.
(3) AMP <=> ADP. ATP + AMP <=> 2 ADP (R00127, EC 2.7.4.3). Catalysed by adenylate kinase: CCG31375.
(4) ADP <=> ATP. ATP + NDP <=> ADP + Nucleoside triphosphate (R00331, EC 2.7.4.6). Catalysed by nucleoside-diphosphate kinase: CCG33976.

[Pyrimidine deoxyribonucleotide biosynthesis, UDP => dTTP (module M00938, partly present)]
(1) UDP <=> dUDP. Reaction R02018 (CCG28971, CCG33711, CCG28970, CCG33710), as in step 7 of module M00053.
(2) dUDP <=> dUTP. Reaction R02331 (CCG33976), as in step 8 of module M00053.
(3) dUTP => dUMP. dUTP + H2O <=> dUMP + Diphosphate (R02100, EC 3.6.1.23). Catalysed by dUTP diphosphatase: CCG32722.
(4) dUMP => dTMP. dUMP + 5,10-Methylenetetrahydrofolate <=> Dihydrofolate + dTMP (R02101, EC 2.1.1.45). Catalysed by thymidylate synthase: CCG33563.
(5) dTMP => dTDP. Reaction R02094. No gene is listed for this step.
(6) dTDP <=> dTTP. ATP + dTDP <=> ADP + dTTP (R02093, EC 2.7.4.6). Catalysed by nucleoside-diphosphate kinase: CCG33976.

[Adenine ribonucleotide degradation, AMP => Urate (module M00958, partly present)]
(1) AMP => IMP. Reaction R00181. No gene is listed for this step.
(2) IMP => Inosine. IMP + H2O <=> Inosine + Orthophosphate (R01126, EC 3.1.3.5, 3.1.3.-). Catalysed by 5'-nucleotidase: CCG31175; 5'/3'-nucleotidase: CCG30099, CCG33621; 5'-nucleotidase / UDP-sugar diphosphatase: UDP-sugar (CCG31369); GMP/IMP 5'-nucleotidase: CCG32954.
(3) From the substrate of step 1: AMP => Adenosine. AMP + H2O <=> Adenosine + Orthophosphate (R00183, EC 3.1.3.5). Catalysed by 5'-nucleotidase: CCG31175; 5'/3'-nucleotidase: CCG30099, CCG33621; 5'-nucleotidase / UDP-sugar diphosphatase: UDP-sugar.
(4) Adenosine => Inosine. Adenosine + H2O <=> Inosine + Ammonia (R01560, EC 3.5.4.4). Catalysed by adenosine deaminase: CCG30296; purine-nucleoside/S-methyl-5'-thioadenosine phosphorylase / adenosine deaminase: CCG30448, CCG33914.
(5) Inosine <=> Hypoxanthine. Inosine + Orthophosphate <=> Hypoxanthine + alpha-D-Ribose 1-phosphate (R01863, EC 2.4.2.1). Catalysed by purine-nucleoside phosphorylase: CCG31872; purine-nucleoside/S-methyl-5'-thioadenosine phosphorylase / adenosine deaminase: CCG30448, CCG33914; purine/pyrimidine-nucleoside phosphorylase: CCG31495.
(6) Hypoxanthine => Xanthine. Reaction R01768 or R01769. No gene is listed for this step.
(7) Xanthine => Urate. Reaction R02103 or R02107. No gene is listed for this step.

[Guanine ribonucleotide degradation, GMP => Urate (module M00959, partly present)]
(1) GMP => Guanosine. GMP + H2O <=> Guanosine + Orthophosphate (R01227, EC 3.1.3.5, 3.1.3.-). Catalysed by 5'-nucleotidase: CCG31175; 5'/3'-nucleotidase: CCG30099, CCG33621; 5'-nucleotidase / UDP-sugar diphosphatase: UDP-sugar; GMP/IMP 5'-nucleotidase: CCG32954.
(2) Guanosine <=> Guanine. Guanosine + Orthophosphate <=> Guanine + alpha-D-Ribose 1-phosphate (R02147, EC 2.4.2.1). Catalysed by purine-nucleoside phosphorylase: CCG31872; purine-nucleoside/S-methyl-5'-thioadenosine phosphorylase / adenosine deaminase: CCG30448, CCG33914; purine/pyrimidine-nucleoside phosphorylase: CCG31495.
(3) Guanine => Xanthine. Guanine + H2O <=> Xanthine + Ammonia (R01676, EC 3.5.4.3). Catalysed by guanine deaminase: CCG28875, CCG30043.
(4) Xanthine => Urate. Reaction R02103 or R02107. No gene is listed for this step.

[Further reactions]
  AMP => Adenine. AMP + H2O <=> Adenine + D-Ribose 5-phosphate (R00182, EC 3.2.2.4). Catalysed by AMP nucleosidase: CCG29319; pyrimidine/purine-5'-nucleotide nucleosidase: CCG33586.
  Adenine <=> AMP. AMP + Diphosphate <=> Adenine + 5-Phospho-alpha-D-ribose 1-diphosphate (R00190, EC 2.4.2.7). Catalysed by adenine phosphoribosyltransferase: CCG31380.
  Adenine => Hypoxanthine. Adenine + H2O <=> Hypoxanthine + Ammonia (R01244, EC 3.5.4.2). Catalysed by adenine deaminase: CCG29133.
  Hypoxanthine => IMP. IMP + Diphosphate <=> Hypoxanthine + 5-Phospho-alpha-D-ribose 1-diphosphate (R01132, EC 2.4.2.8). Catalysed by hypoxanthine phosphoribosyltransferase: CCG31692.
  GMP => IMP. IMP + Ammonia + NADP+ <=> GMP + NADPH + H+ (R01134, EC 1.7.1.7). Catalysed by GMP reductase: CCG31720.
  dGTP => Deoxyguanosine. dGTP + H2O <=> Deoxyguanosine + Triphosphate (R01856, EC 3.1.5.1). Catalysed by dGTPase: CCG31662.
  dGMP => Deoxyguanosine. dGMP + H2O <=> Deoxyguanosine + Orthophosphate (R01968, EC 3.1.3.5, 3.1.3.89). Catalysed by 5'-nucleotidase: CCG31175; 5'/3'-nucleotidase: CCG30099, CCG33621; 5'-nucleotidase: CCG33793; 5'-deoxynucleotidase: CCG28931; 5'-nucleotidase / UDP-sugar diphosphatase: UDP-sugar.
  Deoxyguanosine <=> Guanine. Deoxyguanosine + Orthophosphate <=> Guanine + 2-Deoxy-D-ribose 1-phosphate (R01969, EC 2.4.2.1). Catalysed by purine-nucleoside phosphorylase: CCG31872.
  Guanine => GMP. GMP + Diphosphate <=> Guanine + 5-Phospho-alpha-D-ribose 1-diphosphate (R01229, EC 2.4.2.22, 2.4.2.8). Catalysed by hypoxanthine phosphoribosyltransferase: CCG31692; xanthine phosphoribosyltransferase: CCG31519.
  dGMP <=> dGDP. ATP + dGMP <=> ADP + dGDP (R02090, EC 2.7.4.8). Catalysed by guanylate kinase: CCG32714.
  CMP => Cytosine. CMP + H2O <=> Cytosine + D-Ribose 5-phosphate (R00510, EC 3.2.2.10). Catalysed by pyrimidine/purine-5'-nucleotide nucleosidase: CCG33586.
  Cytosine => Uracil. Cytosine + H2O <=> Uracil + Ammonia (R00974, EC 3.5.4.1). Catalysed by cytosine/creatinine deaminase: CCG32973.
  Uracil => UMP. UMP + Diphosphate <=> Uracil + 5-Phospho-alpha-D-ribose 1-diphosphate (R00966, EC 2.4.2.9). Catalysed by uracil phosphoribosyltransferase: CCG34057.
  UMP => Uridine. UMP + H2O <=> Uridine + Orthophosphate (R00963, EC 3.1.3.5, 3.1.3.-). Catalysed by 5'-nucleotidase: CCG31175; 5'/3'-nucleotidase: CCG30099, CCG33621; pyrimidine 5'-nucleotidase: CCG31882; 5'-nucleotidase / UDP-sugar diphosphatase: UDP-sugar.
  Uridine => UMP. ATP + Uridine <=> ADP + UMP (R00964, EC 2.7.1.48). Catalysed by uridine kinase: CCG29166.
  UMP => Uracil. UMP + H2O <=> Uracil + D-Ribose 5-phosphate (R12955, EC 3.2.2.10). Catalysed by pyrimidine/purine-5'-nucleotide nucleosidase: CCG33586.
  Uridine => UMP. GTP + Uridine <=> GDP + UMP (R00968, EC 2.7.1.48). Catalysed by uridine kinase: CCG29166.
  Uridine => Uracil. Uridine + H2O <=> Uracil + D-Ribose (R01080, EC 3.2.2.3, 3.2.2.8). Catalysed by non-specific riboncleoside hydrolase: CCG31815.
  Uridine <=> Uracil. Uridine + Orthophosphate <=> Uracil + alpha-D-Ribose 1-phosphate (R01876, EC 2.4.2.2, 2.4.2.3). Catalysed by uridine phosphorylase: CCG32403; purine/pyrimidine-nucleoside phosphorylase: CCG31495.
  CMP => Cytidine. CMP + H2O <=> Cytidine + Orthophosphate (R00511, EC 3.1.3.5, 3.1.3.-). Catalysed by 5'-nucleotidase: CCG31175; 5'/3'-nucleotidase: CCG30099, CCG33621; pyrimidine 5'-nucleotidase: CCG31882; 5'-nucleotidase / UDP-sugar diphosphatase: UDP-sugar.
  Cytidine => CMP. ATP + Cytidine <=> ADP + CMP (R00513, EC 2.7.1.48). Catalysed by uridine kinase: CCG29166.
  CMP <=> CDP. ATP + CMP <=> ADP + CDP (R00512, EC 2.7.4.25). Catalysed by CMP/dCMP kinase: CCG30931.
  Cytidine => CMP. GTP + Cytidine <=> GDP + CMP (R00517, EC 2.7.1.48). Catalysed by uridine kinase: CCG29166.
  Cytidine => Uridine. Cytidine + H2O <=> Uridine + Ammonia (R01878, EC 3.5.4.5). Catalysed by cytidine deaminase: CCG29093.
  Cytidine => Cytosine. Cytidine + H2O <=> Cytosine + D-Ribose (R02137, EC 3.2.2.8). Catalysed by non-specific riboncleoside hydrolase: CCG31815.
  Cytidine <=> Cytosine. Cytidine + Orthophosphate <=> Cytosine + alpha-D-Ribose 1-phosphate (R02296, EC 2.4.2.2). Catalysed by purine/pyrimidine-nucleoside phosphorylase: CCG31495.
  dCTP => dCMP. dCTP + H2O <=> dCMP + Diphosphate (R01668, EC 3.6.1.65). Catalysed by (d)CTP diphosphatase: CCG29605.
  dUMP => Deoxyuridine. dUMP + H2O <=> Deoxyuridine + Orthophosphate (R02102, EC 3.1.3.5, 3.1.3.89, 3.1.3.-). Catalysed by 5'-nucleotidase: CCG31175; 5'/3'-nucleotidase: CCG30099, CCG33621; 5'-nucleotidase: CCG33793; 5'-deoxynucleotidase: CCG28931; pyrimidine 5'-nucleotidase: CCG31882; 5'-nucleotidase / UDP-sugar diphosphatase: UDP-sugar.
  Deoxyuridine => dUMP. ATP + Deoxyuridine <=> ADP + dUMP (R02099, EC 2.7.1.21). Catalysed by thymidine kinase: CCG30529.
  dCMP => Deoxycytidine. dCMP + H2O <=> Deoxycytidine + Orthophosphate (R01664, EC 3.1.3.5, 3.1.3.89, 3.1.3.-). Catalysed by 5'-nucleotidase: CCG31175; 5'/3'-nucleotidase: CCG30099, CCG33621; 5'-nucleotidase: CCG33793; 5'-deoxynucleotidase: CCG28931; pyrimidine 5'-nucleotidase: CCG31882; 5'-nucleotidase / UDP-sugar diphosphatase: UDP-sugar.
  dCMP <=> dCDP. ATP + dCMP <=> ADP + dCDP (R01665, EC 2.7.4.25). Catalysed by CMP/dCMP kinase: CCG30931.
  Deoxycytidine => Deoxyuridine. Deoxycytidine + H2O <=> Deoxyuridine + Ammonia (R02485, EC 3.5.4.5). Catalysed by cytidine deaminase: CCG29093.
  dCTP => dUTP. dCTP + H2O <=> dUTP + Ammonia (R02325, EC 3.5.4.13). Catalysed by dCTP deaminase: CCG29167.
  dTMP => Thymidine. dTMP + H2O <=> Thymidine + Orthophosphate (R01569, EC 3.1.3.5, 3.1.3.89, 3.1.3.-). Catalysed by 5'-nucleotidase: CCG31175; 5'/3'-nucleotidase: CCG30099, CCG33621; 5'-nucleotidase: CCG33793; 5'-deoxynucleotidase: CCG28931; pyrimidine 5'-nucleotidase: CCG31882; 5'-nucleotidase / UDP-sugar diphosphatase: UDP-sugar.
  Thymidine => dTMP. ATP + Thymidine <=> ADP + dTMP (R01567, EC 2.7.1.21). Catalysed by thymidine kinase: CCG30529.
  dTMP => Thymine. dTMP + H2O <=> Thymine + 2-Deoxy-D-ribose 1-phosphate (R12956, EC 3.2.2.10). Catalysed by pyrimidine/purine-5'-nucleotide nucleosidase: CCG33586.
  Thymidine <=> Thymine. Thymidine + Orthophosphate <=> Thymine + 2-Deoxy-D-ribose 1-phosphate (R01570, EC 2.4.2.2, 2.4.2.4). Catalysed by thymidine phosphorylase: CCG31874; purine/pyrimidine-nucleoside phosphorylase: CCG31495.
  dTTP => dTMP. dTTP + H2O <=> dTMP + Diphosphate (R11323, EC 3.6.1.9, 3.6.1.-). Catalysed by nucleoside triphosphate diphosphatase: CCG33600; nucleoside triphosphate pyrophosphatase: CCG33067.
  Inosine <=> IMP. ATP + Inosine <=> ADP + IMP (R01131, EC 2.7.1.73). Catalysed by inosine kinase: CCG31373.
  Adenosine <=> Adenine. Adenosine + Orthophosphate <=> Adenine + alpha-D-Ribose 1-phosphate (R01561, EC 2.4.2.1). Catalysed by purine-nucleoside phosphorylase: CCG31872; purine-nucleoside/S-methyl-5'-thioadenosine phosphorylase / adenosine deaminase: CCG30448, CCG33914; purine/pyrimidine-nucleoside phosphorylase: CCG31495.
  Xanthine => Xanthosine 5'-phosphate. Xanthosine 5'-phosphate + Diphosphate <=> Xanthine + 5-Phospho-alpha-D-ribose 1-diphosphate (R02142, EC 2.4.2.22, 2.4.2.8). Catalysed by hypoxanthine phosphoribosyltransferase: CCG31692; xanthine phosphoribosyltransferase: CCG31519.
  Xanthosine 5'-phosphate => Xanthosine. Xanthosine 5'-phosphate + H2O <=> Xanthosine + Orthophosphate (R02719, EC 3.1.3.5). Catalysed by 5'-nucleotidase: CCG31175; 5'/3'-nucleotidase: CCG30099, CCG33621; 5'-nucleotidase / UDP-sugar diphosphatase: UDP-sugar.
  Xanthosine <=> Xanthine. Xanthosine + Orthophosphate <=> Xanthine + alpha-D-Ribose 1-phosphate (R02297, EC 2.4.2.1). Catalysed by purine-nucleoside phosphorylase: CCG31872; purine/pyrimidine-nucleoside phosphorylase: CCG31495.
  ATP => AMP. ATP + H2O <=> AMP + Diphosphate (R00087, EC 3.6.1.9). Catalysed by nucleoside triphosphate diphosphatase: CCG33600.
  ATP => dATP. ATP + Formate <=> dATP + CO2 + H2O (R11634, EC 1.1.98.6). Catalysed by ribonucleoside-triphosphate reductase (formate): CCG32106.
  GTP => GMP. GTP + H2O <=> GMP + Diphosphate (R00426, EC 3.6.1.9). Catalysed by nucleoside triphosphate diphosphatase: CCG33600.
  GTP => dGTP. GTP + Formate <=> dGTP + CO2 + H2O (R11633, EC 1.1.98.6). Catalysed by ribonucleoside-triphosphate reductase (formate): CCG32106.
  UTP => UMP. UTP + H2O <=> UMP + Diphosphate (R00662, EC 3.6.1.9, 3.6.1.-). Catalysed by nucleoside triphosphate diphosphatase: CCG33600; nucleoside triphosphate pyrophosphatase: CCG33067; UTP pyrophosphatase: CCG33197.
  UTP => dUTP. UTP + Formate <=> dUTP + CO2 + H2O (R11635, EC 1.1.98.6). Catalysed by ribonucleoside-triphosphate reductase (formate): CCG32106.
  CTP => CMP. CTP + H2O <=> CMP + Diphosphate (R00515, EC 3.6.1.65, 3.6.1.9, 3.6.1.-). Catalysed by nucleoside triphosphate diphosphatase: CCG33600; nucleoside triphosphate pyrophosphatase: CCG33067; (d)CTP diphosphatase: CCG29605.
  CTP => dCTP. CTP + Formate <=> dCTP + CO2 + H2O (R11636, EC 1.1.98.6). Catalysed by ribonucleoside-triphosphate reductase (formate): CCG32106.
  Guanosine <=> GMP. ATP + Guanosine <=> ADP + GMP (R01228, EC 2.7.1.73). Catalysed by inosine kinase: CCG31373.
  XTP => Xanthosine 5'-phosphate. XTP + H2O <=> Xanthosine 5'-phosphate + Diphosphate (R02720, EC 3.6.1.66). Catalysed by XTP/dITP diphosphohydrolase: CCG33350.
  dIDP <=> dITP. ATP + dIDP <=> ADP + dITP (R03530, EC 2.7.4.6). Catalysed by nucleoside-diphosphate kinase: CCG33976.
  dITP => 2'-Deoxyinosine 5'-phosphate. dITP + H2O <=> 2'-Deoxyinosine 5'-phosphate + Diphosphate (R03531, EC 3.6.1.66). Catalysed by XTP/dITP diphosphohydrolase: CCG33350.
  2'-Deoxyinosine 5'-phosphate => Deoxyinosine. 2'-Deoxyinosine 5'-phosphate + H2O <=> Deoxyinosine + Orthophosphate (R12958, EC 3.1.3.5, 3.1.3.89). Catalysed by 5'-nucleotidase: CCG31175; 5'/3'-nucleotidase: CCG30099, CCG33621; 5'-nucleotidase: CCG33793; 5'-deoxynucleotidase: CCG28931; 5'-nucleotidase / UDP-sugar diphosphatase: UDP-sugar.
  Deoxyinosine <=> Hypoxanthine. Deoxyinosine + Orthophosphate <=> Hypoxanthine + 2-Deoxy-D-ribose 1-phosphate (R02748, EC 2.4.2.1). Catalysed by purine-nucleoside phosphorylase: CCG31872.
  XTP => XDP. XTP + H2O <=> XDP + Orthophosphate (R12589, EC 3.6.1.73). Catalysed by inosine/xanthosine triphosphatase: CCG31863.
  ITP => IDP. ITP + H2O <=> IDP + Orthophosphate (R00719, EC 3.6.1.73). Catalysed by inosine/xanthosine triphosphatase: CCG31863.
  IDP <=> ITP. ATP + IDP <=> ADP + ITP (R00722, EC 2.7.4.6). Catalysed by nucleoside-diphosphate kinase: CCG33976.
  dAMP <=> dADP. ATP + dAMP <=> ADP + dADP (R01547, EC 2.7.4.3). Catalysed by adenylate kinase: CCG31375.
  dAMP => Deoxyadenosine. dAMP + H2O <=> Deoxyadenosine + Orthophosphate (R02088, EC 3.1.3.5, 3.1.3.89). Catalysed by 5'-nucleotidase: CCG31175; 5'/3'-nucleotidase: CCG30099, CCG33621; 5'-nucleotidase: CCG33793; 5'-deoxynucleotidase: CCG28931; 5'-nucleotidase / UDP-sugar diphosphatase: UDP-sugar.
  Deoxyadenosine => Deoxyinosine. Deoxyadenosine + H2O <=> Deoxyinosine + Ammonia (R02556, EC 3.5.4.4). Catalysed by adenosine deaminase: CCG30296.
  Deoxyadenosine <=> Adenine. Deoxyadenosine + Orthophosphate <=> Adenine + 2-Deoxy-D-ribose 1-phosphate (R02557, EC 2.4.2.1). Catalysed by purine-nucleoside phosphorylase: CCG31872.

[Modules complete in this genome]
  Adenine ribonucleotide biosynthesis, IMP => ADP,ATP (M00049)
  Guanine ribonucleotide biosynthesis, IMP => GDP,GTP (M00050)
  Pyrimidine ribonucleotide biosynthesis, UMP => UDP/UTP,CDP/CTP (M00052)
  Deoxyribonucleotide biosynthesis, ADP/GDP/CDP/UDP => dATP/dGTP/dCTP/dUTP (M00053)
